Bacteroides vulgatus ATCC 8482 (cgj-tang/MAMBO_MCMC_run): NAD Metabolism
Organism: Phocaeicola vulgatus ATCC 8482
5 reactions and 7 genes.
The model file names no subsystems; reactions are grouped by the subsystem or pathway that their identifiers have in BiGG, VMH, KEGG or MetaCyc, so a group may be only a fragment of its pathway.

1. L-aspartate oxidase (ASPO7), EC 1.4.3.16
   L-aspartate(1-) + FMN -> Reduced FMN + H+ + Iminoaspartate  (cytosol)
   Genes: 435590.12.peg.1053

2. NAD synthase (glutamine-hydrolysing) (NADS2), EC 6.3.5.1
   ATP + Deamino-NAD+ + L-glutamine + H2O -> AMP + L-glutamate(1-) + H+ + NAD+ + Diphosphate  (cytosol)
   Genes: 435590.12.peg.2520

3. Nicotinate D-ribonucleotide phosphohydrolase (NT5C), EC 3.1.3.5
   H2O + Nicotinate D-ribonucleotide -> Nicotinate D-ribonucleoside + phosphate  (cytosol)
   Genes: 435590.12.peg.153 or 435590.12.peg.154 or 435590.12.peg.2901

4. nucleotide phosphatase (NP1_r), EC 2.4.2.1
   H+ + Nicotinate + alpha-D-Ribose 1-phosphate <-> Nicotinate D-ribonucleoside + phosphate  (cytosol)
   Genes: 435590.12.peg.3891 or 435590.12.peg.1725

5. purine-nucleoside phosphorylase (PNP), EC 3.4.2.1
   phosphate + N-Ribosylnicotinamide <-> H+ + Nicotinamide + alpha-D-Ribose 1-phosphate  (cytosol)
   Genes: 435590.12.peg.3891 or 435590.12.peg.1725

Genes: 435590.12.peg.1053, 435590.12.peg.2520, 435590.12.peg.3891, 435590.12.peg.1725, 435590.12.peg.153, 435590.12.peg.154, 435590.12.peg.2901